SGB_006 (petemeng/metagenomics-best-practices): CDP-diacylglycerol biosynthesis III
Organism: an organism or community that the file does not name
34 reactions and 4 genes.

reaction | equation | compartment | EC | gene rule | PMID
sn-Glycerol-3-phosphate:NAD+ 2-oxidoreductase | H+ + NADH + Glycerone-phosphate => NAD + Glycerol-3-phosphate | cytosol | 1.1.1.94 | SGB_006__k141_2477_5 | -
sn-Glycerol-3-phosphate:NADP+ 2-oxidoreductase | H+ + NADPH + Glycerone-phosphate => NADP + Glycerol-3-phosphate | cytosol | 1.1.1.94 | SGB_006__k141_2477_5 | -
Acyl-CoA:2-acyl-sn-glycerol-3-phosphate O-acyltransferase | Acyl-CoA + 2-Acyl-sn-glycerol 3-phosphate => H+ + CoA + 1,2-diacyl-sn-glycerol 3-phosphate | cytosol | 2.3.1.51 | SGB_006__k141_11221_6 or SGB_006__k141_8964_13 | -
CTP:phosphatidate cytidyltransferase | CTP + 1,2-diacyl-sn-glycerol 3-phosphate <=> PPi + H+ + CDP-diacylglycerol | cytosol | 2.7.7.41 | SGB_006__k141_38720_19 | -
1-tetradecanoyl-sn-glycerol 3-phosphate O-acyltransferase (n-C12:0) | H+ + Dodecanoyl-ACP + 1-dodecanoyl-sn-glycerol 3-phosphate => ACP + 1,2-didodecanoyl-sn-glycerol 3-phosphate | cytosol | 2.3.1.51 | SGB_006__k141_11221_6 or SGB_006__k141_8964_13 | -
1-tetradecanoyl-sn-glycerol 3-phosphate O-acyltransferase (n-C14:0) | H+ + Myristoyl-ACP + 1-tetradecanoyl-sn-glycerol 3-phosphate <=> ACP + 1,2-ditetradecanoyl-sn-glycerol 3-phosphate | cytosol | 2.3.1.51 | SGB_006__k141_11221_6 or SGB_006__k141_8964_13 | -
CDP-diacylglycerol synthetase (n-C14:0) | CTP + 1,2-ditetradecanoyl-sn-glycerol 3-phosphate => PPi + H+ + CDP-1,2-ditetradecanoylglycerol | cytosol | 2.7.7.41 | SGB_006__k141_38720_19 | -
CDP-diacylglycerol synthetase (n-C12:0) | CTP + 1,2-didodecanoyl-sn-glycerol 3-phosphate => PPi + H+ + CDP-1,2-didodecanoylglycerol | cytosol | 2.7.7.41 | SGB_006__k141_38720_19 | -
1-tetradec-7-enoyl-sn-glycerol 3-phosphate O-acyltransferase (n-C14:1) | Tetradecenoyl-ACP + 1-tetradec-7-enoyl-sn-glycerol 3-phosphate => ACP + 1,2-ditetradec-7-enoyl-sn-glycerol 3-phosphate | cytosol | 2.3.1.51 | SGB_006__k141_11221_6 or SGB_006__k141_8964_13 | -
CDP-diacylglycerol synthetase (n-C14:1) | CTP + 1,2-ditetradec-7-enoyl-sn-glycerol 3-phosphate => PPi + H+ + CDP-1,2-ditetradec-7-enoylglycerol | cytosol | 2.7.7.41 | SGB_006__k141_38720_19 | -
1-hexadecanoyl-sn-glycerol 3-phosphate O-acyltransferase (n-C16:0) | Palmitoyl-ACP + 1-hexadecanoyl-sn-glycerol 3-phosphate => ACP + 1,2-dihexadecanoyl-sn-glycerol 3-phosphate | cytosol | 2.3.1.51 | SGB_006__k141_11221_6 or SGB_006__k141_8964_13 | -
CDP-diacylglycerol synthetase (n-C16:0) | CTP + 1,2-dihexadecanoyl-sn-glycerol 3-phosphate => PPi + H+ + CDP-1,2-dihexadecanoylglycerol | cytosol | 2.7.7.41 | SGB_006__k141_38720_19 | -
1-hexadec-7-enoyl-sn-glycerol 3-phosphate O-acyltransferase (n-C16:1) | Hexadecenoyl-ACP + 1-hexadec-9-enoyl-sn-glycerol 3-phosphate => ACP + 1,2-dihexadec-9-enoyl-sn-glycerol 3-phosphate | cytosol | 2.3.1.51 | SGB_006__k141_11221_6 or SGB_006__k141_8964_13 | -
CDP-diacylglycerol synthetase (n-C16:1) | CTP + 1,2-dihexadec-9-enoyl-sn-glycerol 3-phosphate => PPi + H+ + CDP-1,2-dihexadec-9-enoylglycerol | cytosol | 2.7.7.41 | SGB_006__k141_38720_19 | -
1-octadecanoyl-sn-glycerol 3-phosphate O-acyltransferase (n-C18:0) | H+ + Octadecanoyl-ACP + 1-octadecanoyl-sn-glycerol 3-phosphate => ACP + 1,2-dioctadecanoyl-sn-glycerol 3-phosphate | cytosol | 2.3.1.51 | SGB_006__k141_11221_6 or SGB_006__k141_8964_13 | -
CDP-diacylglycerol synthetase (n-C18:0) | CTP + 1,2-dioctadecanoyl-sn-glycerol 3-phosphate => PPi + H+ + CDP-1,2-dioctadecanoylglycerol | cytosol | 2.7.7.41 | SGB_006__k141_38720_19 | -
1-octadec-7-enoyl-sn-glycerol 3-phosphate O-acyltransferase (n-C18:1) | Octadecenoyl-ACP + 1-octadec-11-enoyl-sn-glycerol 3-phosphate => ACP + 1,2-dioctadec-11-enoyl-sn-glycerol 3-phosphate | cytosol | 2.3.1.51 | SGB_006__k141_11221_6 or SGB_006__k141_8964_13 | -
CDP-diacylglycerol synthetase (n-C18:1) | CTP + 1,2-dioctadec-11-enoyl-sn-glycerol 3-phosphate => PPi + H+ + CDP-1,2-dioctadec-11-enoylglycerol | cytosol | 2.7.7.41 | SGB_006__k141_38720_19 | -
palmitoyl-1-acylglycerol-3-phosphate O-acyltransferase | Palmitoyl-CoA + 1-hexadecanoyl-sn-glycerol 3-phosphate => CoA + 1,2-dihexadecanoyl-sn-glycerol 3-phosphate | cytosol | 2.3.1.51 | SGB_006__k141_11221_6 or SGB_006__k141_8964_13 | -
myristoyl-1-acylglycerol-3-phosphate O-acyltransferase | H+ + Myristoyl-CoA + 1-tetradecanoyl-sn-glycerol 3-phosphate => CoA + 1,2-ditetradecanoyl-sn-glycerol 3-phosphate | cytosol | 2.3.1.51 | SGB_006__k141_11221_6 or SGB_006__k141_8964_13 | -
stearoyl-1-acylglycerol-3-phosphate O-acyltransferase | H+ + strcoa + 1-octadecanoyl-sn-glycerol 3-phosphate => CoA + 1,2-dioctadecanoyl-sn-glycerol 3-phosphate | cytosol | 2.3.1.51 | SGB_006__k141_11221_6 or SGB_006__k141_8964_13 | -
isoheptadecanoyl-1-acylglycerol-3-phosphate O-acyltransferase | fa11coa + 1-isoheptadecanoyl-sn-glycerol 3-phosphate => H+ + CoA + 1,2-diisoheptadecanoyl-sn-glycerol 3-phosphate | cytosol | 2.3.1.51 | SGB_006__k141_11221_6 or SGB_006__k141_8964_13 | -
isoheptadecanoyl-phosphatidate cytidylyltransferase | CTP + 1,2-diisoheptadecanoyl-sn-glycerol 3-phosphate <=> PPi + H+ + CDP-1,2-diisoheptadecanoylglycerol | cytosol | 2.7.7.41 | SGB_006__k141_38720_19 | -
anteisoheptadecanoyl-1-acylglycerol-3-phosphate O-acyltransferase | fa12coa + 1-anteisoheptadecanoyl-sn-glycerol 3-phosphate => H+ + CoA + 1,2-dianteisoheptadecanoyl-sn-glycerol 3-phosphate | cytosol | 2.3.1.51 | SGB_006__k141_11221_6 or SGB_006__k141_8964_13 | -
anteisoheptadecanoyl-phosphatidate cytidylyltransferase | CTP + 1,2-dianteisoheptadecanoyl-sn-glycerol 3-phosphate <=> PPi + H+ + CDP-1,2-dianteisoheptadecanoylglycerol | cytosol | 2.7.7.41 | SGB_006__k141_38720_19 | -
isotetradecanoyl-1-acylglycerol-3-phosphate O-acyltransferase | fa1coa + 1-isotetradecanoyl-sn-glycerol 3-phosphate => H+ + CoA + 1,2-diisotetradecanoyl-sn-glycerol 3-phosphate | cytosol | 2.3.1.51 | SGB_006__k141_11221_6 or SGB_006__k141_8964_13 | -
isotetradecanoyl-phosphatidate cytidylyltransferase | CTP + 1,2-diisotetradecanoyl-sn-glycerol 3-phosphate <=> PPi + H+ + CDP-1,2-diisotetradecanoylglycerol | cytosol | 2.7.7.41 | SGB_006__k141_38720_19 | -
isopentadecanoyl-1-acylglycerol-3-phosphate O-acyltransferase | fa3coa + 1-isopentadecanoyl-sn-glycerol 3-phosphate => H+ + CoA + 1,2-diisopentadecanoyl-sn-glycerol 3-phosphate | cytosol | 2.3.1.51 | SGB_006__k141_11221_6 or SGB_006__k141_8964_13 | -
isopentadecanoyl-phosphatidate cytidylyltransferase | CTP + 1,2-diisopentadecanoyl-sn-glycerol 3-phosphate <=> PPi + H+ + CDP-1,2-diisopentadecanoylglycerol | cytosol | 2.7.7.41 | SGB_006__k141_38720_19 | -
anteisopentadecanoyl-1-acylglycerol-3-phosphate O-acyltransferase | fa4coa + 1-anteisopentadecanoyl-sn-glycerol 3-phosphate => H+ + CoA + 1,2-dianteisopentadecanoyl-sn-glycerol 3-phosphate | cytosol | 2.3.1.51 | SGB_006__k141_11221_6 or SGB_006__k141_8964_13 | -
anteisopentadecanoyl-phosphatidate cytidylyltransferase | CTP + 1,2-dianteisopentadecanoyl-sn-glycerol 3-phosphate <=> PPi + H+ + CDP-1,2-dianteisopentadecanoylglycerol | cytosol | 2.7.7.41 | SGB_006__k141_38720_19 | -
isohexadecanoyl-1-acylglycerol-3-phosphate O-acyltransferase | fa6coa + 1-isohexadecanoyl-sn-glycerol 3-phosphate => H+ + CoA + 1,2-diisohexadecanoyl-sn-glycerol 3-phosphate | cytosol | 2.3.1.51 | SGB_006__k141_11221_6 or SGB_006__k141_8964_13 | -
isohexadecanoyl-phosphatidate cytidylyltransferase | CTP + 1,2-diisohexadecanoyl-sn-glycerol 3-phosphate <=> PPi + H+ + CDP-1,2-diisohexadecanoylglycerol | cytosol | 2.7.7.41 | SGB_006__k141_38720_19 | -
CDP-2-O-(3'-hydroxy)geranyl-3-O-geranyl-sn-glycerol synthase | CTP + 2-O-(3’-hydroxy)geranyl-3-O-geranyl-sn-glycerol => PPi + CDP-2-O-(3’-hydroxy)geranyl-3-O-geranyl-sn-glycerol | cytosol | 2.7.7.41 | SGB_006__k141_38720_19 | -

Genes: SGB_006__k141_2477_5, SGB_006__k141_38720_19, SGB_006__k141_11221_6, SGB_006__k141_8964_13